Path2Models BMID000000141926: Valine, leucine and isoleucine degradation
Organism: Mycobacterium sp. (strain KMS)
33 reactions and 87 genes.
The model assigns no subsystems; reactions are grouped by the KEGG pathway of their KEGG reaction, so a group may be only a fragment of its pathway. Arrows are two-way because the pipeline did not curate directions.

- acetoacetate + succinyl-CoA(5-) ⇌ acetoacetyl-CoA(4-) + succinate(2-) in the intracellular. succinyl-CoA:acetoacetate CoA-transferase (EC 2.8.3.5), encoded by Mkms_1386 or Mkms_1387.
- CoA + acetoacetyl-CoA(4-) ⇌ 2 acetyl-CoA(4-) in the intracellular. Acetyl-CoA:acetyl-CoA C-acetyltransferase (EC 2.3.1.16, 2.3.1.9), encoded by Mkms_0251 or Mkms_1540 or Mkms_1805 or Mkms_1816 or Mkms_2836 or Mkms_3159 or Mkms_3286 or Mkms_3869 or Mkms_3938 or Mkms_4227 or Mkms_4411 or Mkms_4580 or Mkms_4724 or Mkms_4764 or Mkms_4776.
- acetoacetate + acetyl-CoA(4-) ⇌ (3S)-3-hydroxy-3-methylglutaryl-CoA(5-) in the intracellular. (S)-3-hydroxy-3-methylglutaryl-CoA acetoacetate-lyase (acetyl-CoA-forming) (EC 4.1.3.4), encoded by Mkms_1612 or MetaCyc_GH4X_1621_MONOMER.
- CoA + 2-methylacetoacetyl-CoA(4-) ⇌ acetyl-CoA(4-) + propionyl-CoA(4-) in the intracellular. acetyl-CoA:propanoyl-CoA 2-C-acetyltransferase (EC 2.3.1.16, 2.3.1.9), encoded by Mkms_2364 or Mkms_3814 or Mkms_4156.
- H(+) + (S)-methylmalonyl-CoA(5-) + ADP + phosphate ⇌ ATP + bicarbonate + propionyl-CoA(4-) in the intracellular. Propanoyl-CoA:carbon-dioxide ligase (ADP-forming) (EC 6.4.1.3), encoded by Mkms_1311.
- H(+) + ADP + phosphate + 3-methylglutaconyl-CoA ⇌ ATP + 3-methylbut-2-enoyl-CoA + bicarbonate in the intracellular. 3-Methylcrotonoyl-CoA:carbon-dioxide ligase (ADP-forming) (EC 6.4.1.4), encoded by Mkms_3704.
- H2O + 3-methylbut-2-enoyl-CoA ⇌ 3-hydroxyisovaleryl-CoA in the intracellular. 3-Hydroxyisopentyl-CoA hydro-lyase (EC 4.2.1.17), encoded by Mkms_0628 or Mkms_0928 or Mkms_0994 or Mkms_0996 or Mkms_1818 or Mkms_1905 or Mkms_2134 or Mkms_2490 or Mkms_3696 or Mkms_4145 or Mkms_4230 or Mkms_4231 or Mkms_4395 or Mkms_4486 or Mkms_4518 or Mkms_4579 or Mkms_4695 or Mkms_4716 or Mkms_4769 or Mkms_5074.
- H(+) + isovaleryl-CoA + FAD ⇌ H(+) + FADH2 + 3-methylbut-2-enoyl-CoA in the intracellular. 3-methylbutanoyl-CoA:(acceptor) 2,3-oxidoreductase (EC 1.3.8.4, 1.3.8.7, 1.3.99.10, 1.3.99.3), encoded by Mkms_0107 or Mkms_0222 or Mkms_0223 or Mkms_1627 or Mkms_1946 or Mkms_3247 or Mkms_3808 or Mkms_3813 or Mkms_3817 or Mkms_4154 or Mkms_4391.
- CoA + NAD(+) + (S)-methylmalonate semialdehyde ⇌ NADH(2-) + CO(2) + propionyl-CoA(4-) in the intracellular. (S)-Methylmalonate semialdehyde:NAD+ oxidoreductase (CoA-propanoylating) (EC 1.2.1.27), encoded by Mkms_0358 or Mkms_1080.
- 2 H(+) + (S)-3-methyl-2-oxovalerate + Thiamine diphosphate ⇌ CO(2) + 2-Methyl-1-hydroxybutyl-TPP in the intracellular. R07603 (EC 1.2.4.4), encoded by Mkms_2022 or Mkms_0644 or Mkms_1266.
- H(+) + [Dihydrolipoyllysine-residue (2-methylpropanoyl)transferase] S-(2-methylbutanoyl)dihydrolipoyllysine + Thiamine diphosphate ⇌ 2-Methyl-1-hydroxybutyl-TPP + Enzyme N6-(lipoyl)lysine in the intracellular. R07604 (EC 1.2.4.4), encoded by Mkms_2022 or Mkms_0644 or Mkms_1266.
- H(+) + NADH(2-) + Enzyme N6-(lipoyl)lysine ⇌ dihydrolipoylprotein + NAD(+) in the intracellular. enzyme N6-(dihydrolipoyl)lysine:NAD+ oxidoreductase (EC 1.8.1.4), encoded by Mkms_0644 or Mkms_1266 or Mkms_3375 or Mkms_3639 or Mkms_3640 or Mkms_2022 or Mkms_1108 or Mkms_1109 or Mkms_1110 or Mkms_3424 or Mkms_3697 or Mkms_3698 or Mkms_3699.
- dihydrolipoylprotein + 2-methylbutanoyl-CoA ⇌ CoA + [Dihydrolipoyllysine-residue (2-methylpropanoyl)transferase] S-(2-methylbutanoyl)dihydrolipoyllysine in the intracellular. (S)-2-methylbutanoyl-CoA:enzyme N6-(dihydrolipoyl)lysine S-(2-methylbutanoyl)transferase (EC 2.3.1.168), encoded by Mkms_0644 or Mkms_1266 or Mkms_2022.
- 3-hydroxy-2-isobutyrate + NAD(+) ⇌ H(+) + NADH(2-) + (S)-methylmalonate semialdehyde in the intracellular. 3-Hydroxy-2-methylpropanoate:NAD+ oxidoreductase (EC 1.1.1.31, 1.1.1.35), encoded by Mkms_4579 or Mkms_1078 or MetaCyc_GH4X_1086_MONOMER.
- H2O + NAD(+) + (S)-methylmalonate semialdehyde ⇌ 2 H(+) + NADH(2-) + methylmalonate(2-) in the intracellular. (S)-Methylmalonate semialdehyde:NAD+ oxidoreductase (EC 1.2.1.3), encoded by Mkms_0099 or Mkms_0640 or Mkms_1287 or Mkms_4482 or Mkms_4666.
- H(+) + NADH(2-) + 2-methylacetoacetyl-CoA(4-) ⇌ (2S,3S)-3-hydroxy-2-methylbutanoyl-CoA(4-) + NAD(+) in the intracellular. (2S,3S)-3-hydroxy-2-methylbutanoyl-CoA:NAD+ oxidoreductase (EC 1.1.1.178, 1.1.1.35), encoded by Mkms_4579.
- H2O + 2-methylbut-2-enoyl-CoA ⇌ (2S,3S)-3-hydroxy-2-methylbutanoyl-CoA(4-) in the intracellular. (2S,3S)-3-Hydroxy-2-methylbutanoyl-CoA hydro-liase (EC 4.2.1.17), encoded by Mkms_0628 or Mkms_0928 or Mkms_0994 or Mkms_0996 or Mkms_1818 or Mkms_1905 or Mkms_2134 or Mkms_2490 or Mkms_3696 or Mkms_4145 or Mkms_4230 or Mkms_4231 or Mkms_4395 or Mkms_4486 or Mkms_4518 or Mkms_4579 or Mkms_4695 or Mkms_4716 or Mkms_4769 or Mkms_5074.
- H(+) + NADH(2-) + NH4(+) + 4-methyl-2-oxopentanoate ⇌ L-leucine zwitterion + H2O + NAD(+) in the intracellular. L-leucine:NAD+ oxidoreductase (deaminating) (EC 1.4.1.9), encoded by Mkms_3370.
- 4-methyl-2-oxopentanoate + L-glutamate ⇌ L-leucine zwitterion + 2-oxoglutarate in the intracellular. L-Leucine:2-oxoglutarate aminotransferase (EC 2.6.1.42, 2.6.1.6, 2.6.1.67), encoded by Mkms_3370 or MetaCyc_GH4X_3395_MONOMER.
- 3-methyl-2-oxobutanoate + L-glutamate ⇌ L-valine zwitterion + 2-oxoglutarate in the intracellular. L-Valine:2-oxoglutarate aminotransferase (EC 2.6.1.42, 2.6.1.6), encoded by Mkms_3370 or Mkms_0451 or MetaCyc_GH4X_3395_MONOMER.
- 2-oxoglutarate + L-isoleucine zwitterion ⇌ (S)-3-methyl-2-oxovalerate + L-glutamate in the intracellular. L-Isoleucine:2-oxoglutarate aminotransferase (EC 2.6.1.42, 2.6.1.67), encoded by Mkms_3370 or MetaCyc_GH4X_3395_MONOMER.
- H2O + L-isoleucine zwitterion + dioxygen ⇌ NH4(+) + hydrogen peroxide + (S)-3-methyl-2-oxovalerate in the intracellular. L-Isoleucine:oxygen oxidoreductase (deaminating) (EC 1.4.3.2), encoded by Mkms_3370.
- H(+) + NADH(2-) + NH4(+) + 3-methyl-2-oxobutanoate ⇌ L-valine zwitterion + H2O + NAD(+) in the intracellular. L-Valine:NAD+ oxidoreductase(deaminating) (EC 1.4.1.23, 1.4.1.9), encoded by Mkms_0451 or Mkms_3370.
- 2-oxoglutarate + (S)-3-aminoisobutyric acid zwitterion ⇌ L-glutamate + (S)-methylmalonate semialdehyde in the intracellular. L-3-amino-isobutanoate:2-oxoglutarate aminotransferase (EC 2.6.1.22), encoded by Mkms_2321.
- H(+) + [Dihydrolipoyllysine-residue (2-methylpropanoyl)transferase] S-(2-methylpropanoyl)dihydrolipoyllysine + Thiamine diphosphate ⇌ 2-Methyl-1-hydroxypropyl-TPP + Enzyme N6-(lipoyl)lysine in the intracellular. R07600 (EC 1.2.4.4), encoded by Mkms_2022.
- 2 H(+) + 3-methyl-2-oxobutanoate + Thiamine diphosphate ⇌ CO(2) + 2-Methyl-1-hydroxypropyl-TPP in the intracellular. R07599 (EC 1.2.4.4), encoded by Mkms_2022.
- 2 H(+) + 4-methyl-2-oxopentanoate + Thiamine diphosphate ⇌ CO(2) + 3-Methyl-1-hydroxybutyl-TPP in the intracellular. R07601 (EC 1.2.4.4), encoded by Mkms_2022.
- H(+) + [Dihydrolipoyllysine-residue (2-methylpropanoyl)transferase] S-(3-methylbutanoyl)dihydrolipoyllysine + Thiamine diphosphate ⇌ 3-Methyl-1-hydroxybutyl-TPP + Enzyme N6-(lipoyl)lysine in the intracellular. R07602 (EC 1.2.4.4), encoded by Mkms_2022.
- succinyl-CoA(5-) ⇌ (R)-methylmalonyl-CoA(5-) in the intracellular. (R)-Methylmalonyl-CoA CoA-carbonylmutase (EC 5.4.99.2), encoded by Mkms_3183 or Mkms_3184 or Mkms_3899 or Mkms_3900.
- (R)-methylmalonyl-CoA(5-) ⇌ (S)-methylmalonyl-CoA(5-) in the intracellular. Methylmalonyl-CoA epimerase (EC 5.1.99.1), encoded by Mkms_3939.
- H2O + methacrylyl-CoA ⇌ (S)-3-hydroxyisobutyryl-CoA in the intracellular. (S)-3-Hydroxyisobutyryl-CoA hydro-lyase (EC 4.2.1.17), encoded by Mkms_0628 or Mkms_0928 or Mkms_0994 or Mkms_0996 or Mkms_1818 or Mkms_1905 or Mkms_2134 or Mkms_2490 or Mkms_3696 or Mkms_4145 or Mkms_4230 or Mkms_4231 or Mkms_4395 or Mkms_4486 or Mkms_4518 or Mkms_4579 or Mkms_4695 or Mkms_4716 or Mkms_4769 or Mkms_5074.
- AH2 + methacrylyl-CoA ⇌ isobutyryl-CoA + an oxidized electron acceptor in the intracellular. 2-methylpropanoyl-CoA:(acceptor) 2,3-oxidoreductase (EC 1.3.8.1, 1.3.8.7, 1.3.99.-, 1.3.99.12), encoded by Mkms_0107 or Mkms_0222 or Mkms_0223 or Mkms_1627 or Mkms_1946 or Mkms_3247 or Mkms_3808 or Mkms_3813 or Mkms_3817 or Mkms_4154 or Mkms_4391 or Mkms_0191.
- AH2 + 2-methylbut-2-enoyl-CoA ⇌ 2-methylbutanoyl-CoA + an oxidized electron acceptor in the intracellular. (S)-2-methylbutanoyl-CoA:acceptor 2,3-oxidoreductase (EC 1.3.8.1, 1.3.8.7, 1.3.99.12, 1.3.99.2, 1.3.99.3), encoded by Mkms_0107 or Mkms_0222 or Mkms_0223 or Mkms_1627 or Mkms_1946 or Mkms_3247 or Mkms_3808 or Mkms_3813 or Mkms_3817 or Mkms_4154 or Mkms_4391 or Mkms_0191.

Genes: Mkms_0644, Mkms_1266, Mkms_3375, Mkms_3639, Mkms_3640, Mkms_2022, Mkms_1108, Mkms_1109, Mkms_1110, Mkms_3424, Mkms_3697, Mkms_3698, Mkms_3699, Mkms_0251, Mkms_1540, Mkms_1805, Mkms_1816, Mkms_2836, Mkms_3159, Mkms_3286, Mkms_3869, Mkms_3938, Mkms_4227, Mkms_4411, Mkms_4580, Mkms_4724, Mkms_4764, Mkms_4776, Mkms_1612, MetaCyc_GH4X_1621_MONOMER, Mkms_1386, Mkms_1387, Mkms_3704, Mkms_0628, Mkms_0928, Mkms_0994, Mkms_0996, Mkms_1818, Mkms_1905, Mkms_2134, Mkms_2490, Mkms_3696, Mkms_4145, Mkms_4230, Mkms_4231, Mkms_4395, Mkms_4486, Mkms_4518, Mkms_4579, Mkms_4695, Mkms_4716, Mkms_4769, Mkms_5074, Mkms_3370, Mkms_0451, MetaCyc_GH4X_3395_MONOMER, Mkms_2364, Mkms_3814, Mkms_4156, Mkms_1078, MetaCyc_GH4X_1086_MONOMER, Mkms_3183, Mkms_3184, Mkms_3899, Mkms_3900, Mkms_3939, Mkms_1311, Mkms_0099, Mkms_0640, Mkms_1287, Mkms_4482, Mkms_4666, Mkms_0358, Mkms_1080, Mkms_2321, Mkms_0107, Mkms_0222, Mkms_0223, Mkms_1627, Mkms_1946, Mkms_3247, Mkms_3808, Mkms_3813, Mkms_3817, Mkms_4154, Mkms_4391, Mkms_0191